One subsystem of metaCycRxns (SysBioChalmers/RAVEN), a genome-scale metabolic model of an organism or community that the file does not name: 6 reactions.

1. L-Isoleucine:2-oxoglutarate aminotransferase, EC 2.6.1.42
   2-Oxoglutarate + L-Isoleucine <-> 3MOP + L-Glutamate

2. Propanoate:CoA ligase (AMP-forming), EC 6.2.1.17
   ATP + CoA + Propionate -> AMP + PPi + Propionyl-CoA

3. 2-ketobutyrate synthase, EC 1.2.7.7
   2-Oxobutyrate + CoA + 2 Oxidized-ferredoxins <-> CO2 + Propionyl-CoA + H+ + 2 Reduced-ferredoxins

4. 2-aceto-2-hydroxy-butyrate synthase, EC 2.2.1.6
   2-Oxobutyrate + H+ + Pyruvate -> 2-Aceto-2-hydroxybutanoate + CO2

5. RXN-16062, EC 1.1.1.383
   2-Aceto-2-hydroxybutanoate + NADH-P-OR-NOP + H+ -> 2,3-Dihydroxy-3-methylvalerate + NAD(P)+

6. 2,3-Dihydroxy-3-methylvalerate dehydratase, EC 4.2.1.9
   2,3-Dihydroxy-3-methylvalerate -> 3MOP + H2O

Subsystem: L-isoleucine biosynthesis IV